De Novo Triacylglycerol Biosynthesis TG(20:5(5Z,8Z,11Z,14Z,17Z)/24:1(15Z)/24:1(15Z)) (SMP0092259, PW093280)

Organism: Rattus norvegicus
Category: Metabolic

Description:
A triglyceride (TG, triacylglycerol, TAG, or triacylglyceride) is an ester derived from glycerol and three fatty acids. Triglycerides are the main constituents of body fat in humans and other animals, as well as vegetable fat. They are also present in the blood to enable the bidirectional transference of adipose fat and blood glucose from the liver, and are a major component of human skin oils (Wikipedia). De novo biosynthesis of triglycerides is also known as the phosphatidic acid pathway, and it is mainly associated with the liver and adipose tissue. All membrane-localized enzymes are coloured dark green in the image. First, dihydroxyacetone phosphate (or glycerone phosphate) from glycolysis is used by the cytosolic enzyme glycerol-3-phosphate dehydrogenase [NAD(+)] to synthesize sn-glycerol 3-phosphate. Second, the mitochondrial outer membrane enzyme glycerol-3-phosphate acyltransferase esterifies an acyl-group to the sn-1 position of sn-glycerol 3-phosphate to form 1-acyl-sn-glycerol 3-phosphate (lysophosphatidic acid or LPA). The next three steps are localized to the endoplasmic reticulum membrane. The enzyme 1-acyl-sn-glycerol-3-phosphate acyltransferase converts LPA into phosphatidic acid (1,2-diacyl-sn-glycerol 3-phosphate) by esterifying an acyl-group to the sn-2 position of the glycerol backbone. Next, magnesium-dependent phosphatidate phosphatase catalyzes the conversion of phosphatidic acid into diacylglycerol. Last, the enzyme diacylglycerol O-acyltransferase synthesizes triacylglycerol from diacylglycerol and a fatty acyl-CoA.

Proteins:
Glycerol-3-phosphate dehydrogenase [NAD(+)] (Gpd1l, D3ZAP9); Glycerol-3-phosphate acyltransferase 2, mitochondrial (Gpat2, D3ZI76); 1-acylglycerol-3-phosphate O-acyltransferase 1; Lipin 2; Diacylglycerol O-acyltransferase 1 (Dgat1, Q9ERM3)

Metabolites:
Coenzyme A; DG(20:5(5Z,8Z,11Z,14Z,17Z)/24:1(15Z)/0:0); Dihydroxyacetone phosphate; Eicosapentaenoyl-CoA; Glycerol 3-phosphate; Hydrogen Ion; LPA(20:5(5Z,8Z,11Z,14Z,17Z)/0:0); NAD; NADH; Nervonoyl-CoA; PA(20:5(5Z,8Z,11Z,14Z,17Z)/24:1(15Z)); Phosphate; TG(20:5(5Z,8Z,11Z,14Z,17Z)/24:1(15Z)/24:1(15Z)); Water

Reactions and transport:
1. NADH + Dihydroxyacetone phosphate + Hydrogen Ion => NAD + Glycerol 3-phosphate; catalyst: Glycerol-3-phosphate dehydrogenase [NAD(+)], cytoplasmic (Gpd1l)
2. Eicosapentaenoyl-CoA + Glycerol 3-phosphate => Coenzyme A + LPA(20:5(5Z,8Z,11Z,14Z,17Z)/0:0); catalyst: Glycerol-3-phosphate acyltransferase 2, mitochondrial (Gpat2)
3. Transport: LPA(20:5(5Z,8Z,11Z,14Z,17Z)/0:0) [Mitochondrial Outer Membrane] => LPA(20:5(5Z,8Z,11Z,14Z,17Z)/0:0) [Endoplasmic Reticulum Membrane]
4. Nervonoyl-CoA + LPA(20:5(5Z,8Z,11Z,14Z,17Z)/0:0) => Coenzyme A + PA(20:5(5Z,8Z,11Z,14Z,17Z)/24:1(15Z)); catalyst: 1-acylglycerol-3-phosphate O-acyltransferase 1
5. Water + PA(20:5(5Z,8Z,11Z,14Z,17Z)/24:1(15Z)) => DG(20:5(5Z,8Z,11Z,14Z,17Z)/24:1(15Z)/0:0) + Phosphate; catalyst: Lipin 2
6. Nervonoyl-CoA + DG(20:5(5Z,8Z,11Z,14Z,17Z)/24:1(15Z)/0:0) => Coenzyme A + TG(20:5(5Z,8Z,11Z,14Z,17Z)/24:1(15Z)/24:1(15Z)); catalyst: Diacylglycerol O-acyltransferase (Dgat1)

Linked pathways:
Glycolysis via Dihydroxyacetone phosphate